One subsystem of Bacteroides cellulosilyticus DSM 14838 (cgj-tang/MAMBO_MCMC_run), a genome-scale metabolic model of Bacteroides cellulosilyticus DSM 14838: 9 reactions.
The model file names no subsystems; reactions are grouped by the subsystem or pathway that their identifiers have in BiGG, VMH, KEGG or MetaCyc, so a group may be only a fragment of its pathway.

reaction | equation | compartment | EC | gene rule | PMID
Chondroitin sulfate lyase ABC, CS_A | chondroitin sulfate A (GalNAc4S-GlcA) proteoglycan + 2 H2O -> 2 Dimer GalNAc4S-GlcA + Not degradable product CSABCPASE_A/B, Gal4S-Gal-Xyl-L-Ser-protein | extracellular | 4.2.2.20 | - | -
chondro-4-sulfatase | Dimer GalNAc4S-GlcA + H2O -> Dimer GalNAc-GlcA + H+ + sulfate | extracellular | 3.1.6.9 | - | -
beta-glucuronidase/ chondroitinase | Dimer GalNAc-GlcA + H2O -> N-acetyl-D-galactosamine + D-glucuronate | extracellular | 3.2.1.31 | - | -
Chondroitin sulfate lyase ABC, CS_B | chondroitin sulfate B / dermatan sulfate (IdoA2S-GalNAc4S) proteoglycan + 2 H2O -> Dimer GalNAc4S-GlcA + Not degradable product CSABCPASE_A/B, Gal4S-Gal-Xyl-L-Ser-protein + Dimer GalNAc4S-IdoA2S | extracellular | 4.2.2.20 | - | -
chondro-4-sulfatase | Dimer GalNAc4S-IdoA2S + H2O -> Dimer GalNAc-IdoA2S + H+ + sulfate | extracellular | 3.1.6.9 | - | -
Iduronate 2-sulfatase | Dimer GalNAc-IdoA2S + H2O -> Dimer GalNAc-IdoA + H+ + sulfate | extracellular | 3.1.6.13 | - | -
L-iduronidase | Dimer GalNAc-IdoA + H2O -> N-acetyl-D-galactosamine + L-iduronate | extracellular | 3.2.1.76 | - | -
Chondroitin sulfate lyase ABC, CS_C | chondroitin sulfate C (GalNAc6S-GlcA) proteoglycan + 2 H2O -> 2 Dimer GalNAc6S-GlcA + Not degradable product CSABCPASE_C, Gal6S-Gal-Xyl-L-Ser-protein | extracellular | 4.2.2.20 | - | -
chondro-6-sulfatase | Dimer GalNAc6S-GlcA + H2O -> Dimer GalNAc-GlcA + H+ + sulfate | extracellular | 3.1.6.4 | - | -

Subsystem: Chondroitin sulfate degradation